AGORA2 Mycobacterium abscessus 5S 0422: Fatty acid oxidation
Organism: Mycobacterium abscessus 5S 0422
9 reactions and 24 genes.
Reactions are grouped by the subsystem they have in other AGORA2 strains.

1. acetyl-CoA C-acyltransferase (butanoyl-CoA) (r) (ACACT2r), EC 2.3.1.16
   Acetyl-CoA + Butanoyl-CoA <-> 3-Oxohexanoyl-CoA + CoA  (cytoplasm)
   Genes: HK05_RS22780 or HK05_RS21745 or HK05_RS17390 or HK05_RS06990 or HK05_RS18985 or HK05_RS09005 or HK05_RS22850 or HK05_RS23895 or HK05_RS22220 or HK05_RS02015 or HK05_RS20275 or HK05_RS0125870 or HK05_RS21745 or HK05_RS06990 or HK05_RS18985 or HK05_RS23895 or HK05_RS05210 or HK05_RS02015 or HK05_RS22220 or HK05_RS20275
   MetaNetX MNXR343

2. acetyl-CoA C-acyltransferase (hexanoyl-CoA) (r) (ACACT3r), EC 2.3.1.16
   Acetyl-CoA + Hexanoyl-CoA (n-C6:0CoA) <-> 3-Oxooctanoyl-CoA + CoA  (cytoplasm)
   Genes: HK05_RS22780 or HK05_RS21745 or HK05_RS17390 or HK05_RS18985 or HK05_RS06990 or HK05_RS09005 or HK05_RS22850 or HK05_RS23895 or HK05_RS02015 or HK05_RS22220 or HK05_RS20275
   MetaNetX MNXR344

3. acetyl-CoA C-acyltransferase (octanoyl-CoA) (r) (ACACT4r), EC 2.3.1.16
   Acetyl-CoA + Octanoyl-CoA (n-C8:0CoA) <-> 3-Oxodecanoyl-CoA + CoA  (cytoplasm)
   Genes: HK05_RS22780 or HK05_RS21745 or HK05_RS17390 or HK05_RS22220 or HK05_RS02015 or HK05_RS20275 or HK05_RS06990 or HK05_RS18985 or HK05_RS09005 or HK05_RS23895 or HK05_RS22850
   MetaNetX MNXR345

4. acetyl-CoA C-acyltransferase (decanoyl-CoA) (r) (ACACT5r), EC 2.3.1.16
   Acetyl-CoA + Decanoyl-CoA (n-C10:0CoA) <-> 3-Oxododecanoyl-CoA + CoA  (cytoplasm)
   Genes: HK05_RS22780 or HK05_RS02015 or HK05_RS22220 or HK05_RS20275 or HK05_RS18985 or HK05_RS06990 or HK05_RS09005 or HK05_RS22850 or HK05_RS23895 or HK05_RS21745 or HK05_RS17390
   MetaNetX MNXR346

5. acetyl-CoA C-acyltransferase (dodecanoyl-CoA) (r) (ACACT6r), EC 2.3.1.16
   Acetyl-CoA + Dodecanoyl-CoA (n-C12:0CoA) <-> 3-Oxotetradecanoyl-CoA + CoA  (cytoplasm)
   Genes: HK05_RS22780 or HK05_RS21745 or HK05_RS17390 or HK05_RS20275 or HK05_RS22220 or HK05_RS02015 or HK05_RS09005 or HK05_RS06990 or HK05_RS18985 or HK05_RS23895 or HK05_RS22850
   MetaNetX MNXR347

6. acetyl-CoA C-acyltransferase (tetradecanoyl-CoA) (r) (ACACT7r), EC 2.3.1.16
   Acetyl-CoA + Tetradecanoyl-CoA (n-C14:0CoA) <-> 3-oxopalmitoyl-CoA(4-) + CoA  (cytoplasm)
   Genes: HK05_RS22780 or HK05_RS21745 or HK05_RS17390 or HK05_RS09005 or HK05_RS18985 or HK05_RS06990 or HK05_RS23895 or HK05_RS22850 or HK05_RS20275 or HK05_RS02015 or HK05_RS22220
   MetaNetX MNXR348

7. Acetyl Coenzyme A Carboxylase (ACCOAC), EC 6.4.1.2
   Acetyl-CoA + ATP + Bicarbonate -> ADP + H+ + Malonyl-CoA + phosphate  (cytoplasm)
   Genes: HK05_RS06500
   Rhea 11311; KEGG R00742; MetaNetX MNXR95219

8. Malonyl Coenzyme A-Acp Transacylase (MCOATA), EC 2.3.1.85
   acyl carrier protein + Malonyl-CoA <-> CoA + Malonyl-[acyl-carrier protein]  (cytoplasm)
   Genes: HK05_RS16340 or HK05_RS17315 or HK05_RS16485 or HK05_RS15875
   MetaNetX MNXR35619

9. Acetyl Coenzyme A Acp Transacylase (ACOATA), EC 2.3.1.38
   acyl carrier protein + Acetyl-CoA <-> Acetyl-ACP + CoA  (cytoplasm)
   Genes: (HK05_RS16505 or HK05_RS01225 or HK05_RS16515 or HK05_RS17325) and (HK05_RS16100 or HK05_RS20585)
   MetaNetX MNXR35617